Path2Models BMID000000141677: Glycerophospholipid metabolism
Organism: Azotobacter vinelandii (strain DJ / ATCC BAA-1303)
20 reactions and 38 genes.
The model assigns no subsystems; reactions are grouped by the KEGG pathway of their KEGG reaction, so a group may be only a fragment of its pathway. Arrows are two-way because the pipeline did not curate directions.

- H(+) + CMP + 3-sn-phosphatidyl-L-serine <=> a CDP-diacylglycerol + L-serine in the intracellular. CDP-diacylglycerol:L-serine 3-phosphatidyltransferase (EC 2.7.8.8), encoded by Avin_42490 or MetaCyc_GJ0M_4250_MONOMER.
- H(+) + diphosphate(3-) + a CDP-diacylglycerol <=> H(+) + a 1,2-diacylglycerol-3-phosphate + CTP(3-) in the intracellular. CTP:phosphatidate cytidyltransferase (EC 2.7.7.41), encoded by Avin_06040 or Avin_38940 or MetaCyc_GJ0M_605_MONOMER or MetaCyc_GJ0M_3899_MONOMER.
- a 1,2-diacylglycerol-3-phosphate + CoA <=> 1-acyl-sn-glycerol 3-phosphate + acyl-CoA in the intracellular. acyl-CoA:1-acyl-sn-glycerol-3-phosphate 2-O-acyltransferase (EC 2.3.1.51), encoded by Avin_00080 or Avin_37770.
- CoA + 1-acyl-sn-glycerol 3-phosphate <=> acyl-CoA + sn-glycerol 3-phosphate(2-) in the intracellular. acyl-CoA:sn-glycerol-3-phosphate 1-O-acyltransferase (EC 2.3.1.15), encoded by Avin_14900 or Avin_46960 or MetaCyc_GJ0M_1490_MONOMER or MetaCyc_GJ0M_4696_MONOMER.
- H2O + sn-glycero-3-phosphoethanolamine zwitterion <=> H(+) + ethanolamine + sn-glycerol 3-phosphate(2-) in the intracellular. sn-Glycero-3-phosphoethanolamine glycerophosphohydrolase (EC 3.1.4.2, 3.1.4.46), encoded by Avin_14680 or Avin_48120.
- NH4(+) + acetaldehyde <=> ethanolamine in the intracellular. ethanolamine ammonia-lyase (acetaldehyde-forming) (EC 4.3.1.7), encoded by Avin_09920 or Avin_09930 or MetaCyc_GJ0M_991_MONOMER or MetaCyc_GJ0M_992_MONOMER.
- ethanolamine + 3-sn-phosphatidyl-L-serine <=> sn-glycero-3-phosphoethanolamine zwitterion + L-serine in the intracellular. L-1-phosphatidylethanolamine:L-serine phosphatidyltransferase (EC 2.7.8.29), encoded by Avin_07440.
- H(+) + 3-sn-phosphatidyl-L-serine <=> CO(2) + sn-glycero-3-phosphoethanolamine zwitterion in the intracellular. Phsophatidyl-L-serine carboxy-lyase (EC 4.1.1.65), encoded by Avin_07440 or MetaCyc_GJ0M_747_MONOMER.
- 2-acyl-sn-glycero-3-phosphoethanolamine + acyl-[acyl-carrier protein] <=> sn-glycero-3-phosphoethanolamine zwitterion + holo-[acyl-carrier protein] in the intracellular. 2-Acyl-sn-glycero-3-phosphoethanolamine O-acyltransferase (EC 2.3.1.40), encoded by Avin_01340.
- H(+) + NADH(2-) + glycerone phosphate <=> sn-glycerol 3-phosphate(2-) + NAD(+) in the intracellular. sn-Glycerol-3-phosphate:NAD+ 2-oxidoreductase (EC 1.1.1.261, 1.1.1.8, 1.1.1.94), encoded by Avin_29030 or MetaCyc_GJ0M_4570_MONOMER.
- H(+) + NADPH + glycerone phosphate <=> NADP(+) + sn-glycerol 3-phosphate(2-) in the intracellular. sn-Glycerol-3-phosphate:NADP+ 2-oxidoreductase (EC 1.1.1.261, 1.1.1.94), encoded by Avin_29030 or MetaCyc_GJ0M_2905_MONOMER or MetaCyc_GJ0M_4570_MONOMER.
- H(+) + sn-glycerol 3-phosphate(2-) + FAD <=> H(+) + FADH2 + glycerone phosphate in the intracellular. sn-Glycerol-3-phosphate:(acceptor) 2-oxidoreductase (EC 1.1.5.3, 1.1.99.5), encoded by Avin_45730.
- H2O + 3-(3-sn-phosphatidyl)-sn-glycerol 1-phosphate <=> sn-glycerol 3-phosphate(2-) + phosphate in the intracellular. Phosphatidylglycerophosphate phosphohydrolase (EC 3.1.3.27), encoded by Avin_06780 or MetaCyc_GJ0M_683_MONOMER.
- H2O + L-alpha-glycerophosphocholine <=> H(+) + sn-glycerol 3-phosphate(2-) + choline in the intracellular. sn-Glycero-3-phosphocholine glycerophosphohydrolase (EC 3.1.4.2, 3.1.4.46), encoded by Avin_14680 or Avin_48120.
- H(+) + CMP + 3-(3-sn-phosphatidyl)-sn-glycerol 1-phosphate <=> a CDP-diacylglycerol + sn-glycerol 3-phosphate(2-) in the intracellular. CDP-diacylglycerol:sn-glycerol-3-phosphate 3-phosphatidyltransferase (EC 2.7.8.5), encoded by Avin_06020 or Avin_25050 or Avin_36870 or MetaCyc_GJ0M_2509_MONOMER or MetaCyc_GJ0M_3695_MONOMER.
- H(+) + CMP + a cardiolipin <=> a CDP-diacylglycerol + sn-glycerol 3-phosphate(2-) in the intracellular. CDP-diacylglycerol:phosphatidylglycerol 3-phosphatidyltransferase (EC 2.7.8.-, 2.7.8.5), encoded by Avin_05460 or Avin_24820 or MetaCyc_GJ0M_547_MONOMER or MetaCyc_GJ0M_3778_MONOMER.
- alditol + a cardiolipin <=> 2 sn-glycerol 3-phosphate(2-) in the intracellular. R07390 (EC 2.7.8.-), encoded by Avin_05460 or Avin_24820 or MetaCyc_GJ0M_547_MONOMER or MetaCyc_GJ0M_2485_MONOMER or MetaCyc_GJ0M_3778_MONOMER.
- H(+) + a 1,2-diacylglycerol-3-phosphate + ADP <=> ATP + 1,2-diacyl-sn-glycerol in the intracellular. ATP:1,2-diacylglycerol 3-phosphotransferase (EC 2.7.1.107), encoded by Avin_19800.
- 1,2-diacyl-sn-glycerol + phosphate <=> a 1,2-diacylglycerol-3-phosphate + H2O in the intracellular. 1,2-diacyl-sn-glycerol 3-phosphate phosphohydrolase (EC 3.1.3.4, 3.1.3.81), encoded by Avin_19800.
- H(+) + a 1,2-diacylglycerol-3-phosphate + CDP <=> 1,2-diacyl-sn-glycerol + CTP(3-) in the intracellular. CTP:1,2-diacyl-sn-glycerol 3-phosphotransferase (EC 2.7.1.174), encoded by Avin_19800.